Tropane, piperidine and pyridine alkaloid biosynthesis in Streptococcus thermophilus JIM 8232
Subsystem of Path2Models BMID000000142727, a genome-scale metabolic model of Streptococcus thermophilus JIM 8232. It holds 2 reactions and 1 gene.
The model assigns no subsystems; reactions are grouped by the KEGG pathway of their KEGG reaction, so a group may be only a fragment of its pathway. Arrows are two-way because the pipeline did not curate directions.

1. L-Phenylalanine:2-oxoglutarate aminotransferase (MNXR32168_i), EC 2.6.1.1, 2.6.1.24, 2.6.1.42, 2.6.1.5, 2.6.1.57, 2.6.1.58, 2.6.1.60, 2.6.1.7, 2.6.1.9
   2-oxoglutarate + L-phenylalanine ⇌ keto-phenylpyruvate + L-glutamate  (intracellular)
   Genes: STH8232_1448

2. L-phenylalanine:pyruvate aminotransferase (MNXR8072_i), EC 2.6.1.58
   pyruvate + L-phenylalanine ⇌ keto-phenylpyruvate + L-alanine zwitterion  (intracellular)
   Genes: STH8232_1448